# Metabolic pathways - Porphyrobacter sp. LM 6 (part 3 of 7)
KEGG pathway porl01100
Organism: Porphyrobacter sp. LM 6 (Prokaryotes > Bacteria > Alphaproteobacteria > Porphyrobacter)
Derived from the reference map by orthology, which does not show that the pathway is active here.

UDP-Gal biosynthesis, Gal => UDP-Gal (module M00554, complete in this genome):
Step 2: alpha-D-Galactose 1-phosphate <=> UDP-alpha-D-galactose. UDP-glucose + alpha-D-Galactose 1-phosphate <=> D-Glucose 1-phosphate + UDP-alpha-D-galactose (R00955, EC 2.7.7.12). Catalysed by UDPglucose--hexose-1-phosphate uridylyltransferase: BG023_11871.

CAM (Crassulacean acid metabolism), light (module M00169, complete in this genome):
Step 1: (S)-Malate <=> Pyruvate + CO2. (S)-Malate + NADP+ <=> Pyruvate + CO2 + NADPH + H+ (R00216, EC 1.1.1.40). Catalysed by malate dehydrogenase (oxaloacetate-decarboxylating)(NADP+): BG023_11148.
Step 2: Pyruvate <=> Phosphoenolpyruvate. ATP + Pyruvate + Orthophosphate <=> AMP + Phosphoenolpyruvate + Diphosphate (R00206, EC 2.7.9.1). Catalysed by pyruvate, orthophosphate dikinase: BG023_111895.

Glycogen degradation, glycogen => glucose-6P (module M00855, complete in this genome):
Step 1: Starch <=> D-Glucose 1-phosphate. Starch + Orthophosphate <=> Amylose + D-Glucose 1-phosphate (R02111, EC 2.4.1.1). Catalysed by glycogen phosphorylase: BG023_11900; 4-alpha-glucanotransferase: BG023_11899; glycogen debranching enzyme: BG023_11905.
Step 2: D-Glucose 1-phosphate <=> D-Glucose 6-phosphate (R08639, EC 5.4.2.2). Catalysed by phosphoglucomutase: BG023_11904.

Proline degradation, proline => glutamate (module M00970, complete in this genome):
Step 1: L-Proline <=> (S)-1-Pyrroline-5-carboxylate. L-Proline + Quinone <=> (S)-1-Pyrroline-5-carboxylate + Hydroquinone (R01253, EC 1.5.5.2). Catalysed by RHH-type transcriptional regulator, proline utilization regulon repressor / proline dehydrogenase / delta 1-pyrroline-5-carboxylate dehydrogenase: BG023_11675.
Step 2: (S)-1-Pyrroline-5-carboxylate <=> L-Glutamate 5-semialdehyde. L-Glutamate 5-semialdehyde <=> (S)-1-Pyrroline-5-carboxylate + H2O (R03314). Non-enzymatic.
Step 3: L-Glutamate 5-semialdehyde <=> L-Glutamate. L-Glutamate 5-semialdehyde + NADP+ + H2O <=> L-Glutamate + NADPH + H+ (R13148, EC 1.2.1.88). Catalysed by RHH-type transcriptional regulator, proline utilization regulon repressor / proline dehydrogenase / delta 1-pyrroline-5-carboxylate dehydrogenase: BG023_11675.

UDP-GlcA/GalA biosynthesis, UDP-Glc => UDP-GlcA => UDP-GalA (module M00999, complete in this genome):
Step 1: UDP-glucose <=> UDP-glucuronate. UDP-glucose + H2O + 2 NAD+ <=> UDP-glucuronate + 2 NADH + 2 H+ (R00286, EC 1.1.1.22). Catalysed by UDPglucose 6-dehydrogenase: BG023_112752.
Step 2: UDP-glucuronate <=> UDP-D-galacturonate (R01385, EC 5.1.3.6). Catalysed by UDP-glucuronate 4-epimerase: BG023_111114, BG023_11481.

UDP-ManNAcA biosynthesis, UDP-GlcNAc => UDP-ManNAcA (module M01014, complete in this genome):
Step 1: UDP-N-acetyl-alpha-D-glucosamine <=> UDP-N-acetyl-D-mannosamine (R00420, EC 5.1.3.14). Catalysed by UDP-N-acetylglucosamine 2-epimerase (non-hydrolysing): BG023_1152.
Step 2: UDP-N-acetyl-D-mannosamine <=> UDP-N-acetyl-D-mannosaminouronate. UDP-N-acetyl-D-mannosamine + 2 NAD+ + H2O <=> UDP-N-acetyl-D-mannosaminouronate + 2 NADH + 2 H+ (R03317, EC 1.1.1.336). Catalysed by UDP-N-acetyl-D-mannosaminuronic acid dehydrogenase: BG023_1151.

beta-Oxidation (module M00087, partly present):
Step 1: Palmitoyl-CoA <=> trans-Hexadec-2-enoyl-CoA. Palmitoyl-CoA + FAD <=> trans-Hexadec-2-enoyl-CoA + FADH2 (R01279, EC 1.3.8.7). Catalysed by acyl-CoA dehydrogenase: BG023_111128, BG023_111984, BG023_112656, BG023_11669, BG023_11764, BG023_11957, BG023_11959.
Step 2: trans-Hexadec-2-enoyl-CoA <=> (S)-3-Hydroxyhexadecanoyl-CoA. (S)-3-Hydroxyhexadecanoyl-CoA <=> trans-Hexadec-2-enoyl-CoA + H2O (R04738, EC 4.2.1.17). Catalysed by enoyl-CoA hydratase: BG023_1174.
Step 3: (S)-3-Hydroxyhexadecanoyl-CoA <=> 3-Oxopalmitoyl-CoA. Reaction R04737. No gene is listed for this step.
Step 4: 3-Oxopalmitoyl-CoA <=> Tetradecanoyl-CoA + Acetyl-CoA. Tetradecanoyl-CoA + Acetyl-CoA <=> CoA + 3-Oxopalmitoyl-CoA (R03991, EC 2.3.1.16). Catalysed by acetyl-CoA acyltransferase: BG023_11576, BG023_111225.
Step 5: Tetradecanoyl-CoA <=> trans-Tetradec-2-enoyl-CoA. Tetradecanoyl-CoA + FAD <=> trans-Tetradec-2-enoyl-CoA + FADH2 (R03990, EC 1.3.8.7). Catalysed by acyl-CoA dehydrogenase: BG023_111128, BG023_111984, BG023_112656, BG023_11669, BG023_11764, BG023_11957, BG023_11959.
Step 6: trans-Tetradec-2-enoyl-CoA <=> (S)-3-Hydroxytetradecanoyl-CoA. (S)-3-Hydroxytetradecanoyl-CoA <=> trans-Tetradec-2-enoyl-CoA + H2O (R04740, EC 4.2.1.17). Catalysed by enoyl-CoA hydratase: BG023_1174.
Step 7: (S)-3-Hydroxytetradecanoyl-CoA <=> 3-Oxotetradecanoyl-CoA. Reaction R04739. No gene is listed for this step.
Step 8: 3-Oxotetradecanoyl-CoA <=> Lauroyl-CoA + Acetyl-CoA. Lauroyl-CoA + Acetyl-CoA <=> CoA + 3-Oxotetradecanoyl-CoA (R03858, EC 2.3.1.16). Catalysed by acetyl-CoA acyltransferase: BG023_11576, BG023_111225.
Step 9: Lauroyl-CoA <=> 2-trans-Dodecenoyl-CoA. Lauroyl-CoA + FAD <=> 2-trans-Dodecenoyl-CoA + FADH2 (R03857, EC 1.3.8.7). Catalysed by acyl-CoA dehydrogenase: BG023_111128, BG023_111984, BG023_112656, BG023_11669, BG023_11764, BG023_11957, BG023_11959.
Step 10: 2-trans-Dodecenoyl-CoA <=> (S)-3-Hydroxydodecanoyl-CoA. (S)-3-Hydroxydodecanoyl-CoA <=> 2-trans-Dodecenoyl-CoA + H2O (R04170, EC 4.2.1.17). Catalysed by enoyl-CoA hydratase: BG023_1174.
Step 11: (S)-3-Hydroxydodecanoyl-CoA <=> 3-Oxododecanoyl-CoA. Reaction R04741. No gene is listed for this step.
Step 12: 3-Oxododecanoyl-CoA <=> Decanoyl-CoA + Acetyl-CoA. Decanoyl-CoA + Acetyl-CoA <=> CoA + 3-Oxododecanoyl-CoA (R04742, EC 2.3.1.16). Catalysed by acetyl-CoA acyltransferase: BG023_11576, BG023_111225.
Step 13: Decanoyl-CoA <=> trans-Dec-2-enoyl-CoA. Decanoyl-CoA + FAD <=> trans-Dec-2-enoyl-CoA + FADH2 (R04754, EC 1.3.8.7). Catalysed by acyl-CoA dehydrogenase: BG023_111128, BG023_111984, BG023_112656, BG023_11669, BG023_11764, BG023_11957, BG023_11959.
Step 14: trans-Dec-2-enoyl-CoA <=> (S)-Hydroxydecanoyl-CoA. (S)-Hydroxydecanoyl-CoA <=> trans-Dec-2-enoyl-CoA + H2O (R04744, EC 4.2.1.17). Catalysed by enoyl-CoA hydratase: BG023_1174.
Step 15: (S)-Hydroxydecanoyl-CoA <=> 3-Oxodecanoyl-CoA. Reaction R04743. No gene is listed for this step.
Step 16: 3-Oxodecanoyl-CoA <=> Octanoyl-CoA + Acetyl-CoA. Octanoyl-CoA + Acetyl-CoA <=> CoA + 3-Oxodecanoyl-CoA (R03778, EC 2.3.1.16). Catalysed by acetyl-CoA acyltransferase: BG023_11576, BG023_111225.
Step 17: Octanoyl-CoA <=> trans-Oct-2-enoyl-CoA. Octanoyl-CoA + FAD <=> trans-Oct-2-enoyl-CoA + FADH2 (R03777, EC 1.3.8.7). Catalysed by acyl-CoA dehydrogenase: BG023_111128, BG023_111984, BG023_112656, BG023_11669, BG023_11764, BG023_11957, BG023_11959.
Step 18: trans-Oct-2-enoyl-CoA <=> (S)-3-Hydroxyoctanoyl-CoA. (S)-3-Hydroxyoctanoyl-CoA <=> trans-Oct-2-enoyl-CoA + H2O (R04746, EC 4.2.1.17). Catalysed by enoyl-CoA hydratase: BG023_1174.
Step 19: (S)-3-Hydroxyoctanoyl-CoA <=> 3-Oxooctanoyl-CoA. Reaction R04745. No gene is listed for this step.
Step 20: 3-Oxooctanoyl-CoA <=> Hexanoyl-CoA + Acetyl-CoA. Hexanoyl-CoA + Acetyl-CoA <=> CoA + 3-Oxooctanoyl-CoA (R04747, EC 2.3.1.16). Catalysed by acetyl-CoA acyltransferase: BG023_11576, BG023_111225.
Step 21: Hexanoyl-CoA <=> trans-Hex-2-enoyl-CoA. Hexanoyl-CoA + FAD <=> trans-Hex-2-enoyl-CoA + FADH2 (R04751, EC 1.3.8.7). Catalysed by acyl-CoA dehydrogenase: BG023_111128, BG023_111984, BG023_112656, BG023_11669, BG023_11764, BG023_11957, BG023_11959.
Step 22: trans-Hex-2-enoyl-CoA <=> (S)-Hydroxyhexanoyl-CoA. (S)-Hydroxyhexanoyl-CoA <=> trans-Hex-2-enoyl-CoA + H2O (R04749, EC 4.2.1.17). Catalysed by enoyl-CoA hydratase: BG023_1174.
Step 23: (S)-Hydroxyhexanoyl-CoA <=> 3-Oxohexanoyl-CoA. Reaction R04748. No gene is listed for this step.
Step 24: 3-Oxohexanoyl-CoA <=> Butanoyl-CoA + Acetyl-CoA. Acetyl-CoA + Butanoyl-CoA <=> CoA + 3-Oxohexanoyl-CoA (R01177, EC 2.3.1.16, 2.3.1.9). Catalysed by acetyl-CoA C-acetyltransferase: BG023_112037, BG023_11576, BG023_11589, BG023_11766, BG023_11767; acetyl-CoA acyltransferase: BG023_11576, BG023_111225.
Step 25: Butanoyl-CoA <=> Crotonoyl-CoA. Butanoyl-CoA + FAD <=> FADH2 + Crotonoyl-CoA (R01175, EC 1.3.8.7). Catalysed by acyl-CoA dehydrogenase: BG023_111128, BG023_111984, BG023_112656, BG023_11669, BG023_11764, BG023_11957, BG023_11959.
Step 26: Crotonoyl-CoA <=> (S)-3-Hydroxybutanoyl-CoA. (S)-3-Hydroxybutanoyl-CoA <=> Crotonoyl-CoA + H2O (R03026, EC 4.2.1.17). Catalysed by enoyl-CoA hydratase: BG023_1174.
Step 27: (S)-3-Hydroxybutanoyl-CoA <=> Acetoacetyl-CoA. Reaction R01975. No gene is listed for this step.
Step 28: Acetoacetyl-CoA <=> Acetyl-CoA. 2 Acetyl-CoA <=> CoA + Acetoacetyl-CoA (R00238, EC 2.3.1.16, 2.3.1.9). Catalysed by acetyl-CoA C-acetyltransferase: BG023_112037, BG023_11576, BG023_11589, BG023_11766, BG023_11767; acetyl-CoA acyltransferase: BG023_11576, BG023_111225.

3-Hydroxypropionate bi-cycle (module M00376, partly present):
Step 1: Acetyl-CoA <=> Malonyl-CoA. ATP + Acetyl-CoA + HCO3- <=> ADP + Orthophosphate + Malonyl-CoA (R00742, EC 6.4.1.2). Catalysed by acetyl-CoA carboxylase, biotin carboxylase subunit: BG023_111530; acetyl-CoA carboxylase carboxyl transferase subunit alpha: BG023_111320, BG023_111713; acetyl-CoA carboxylase carboxyl transferase subunit beta: BG023_112205; acetyl-CoA carboxylase biotin carboxyl carrier protein: BG023_111531.
Step 2: Malonyl-CoA <=> 3-Oxopropanoate. 3-Oxopropanoate + CoA + NADP+ <=> Malonyl-CoA + NADPH + H+ (R00740, EC 1.2.1.75). Catalysed by malonyl-CoA reductase / 3-hydroxypropionate dehydrogenase (NADP+): BG023_111319.
Step 3: 3-Oxopropanoate <=> 3-Hydroxypropanoate. 3-Hydroxypropanoate + NADP+ <=> 3-Oxopropanoate + NADPH + H+ (R09289, EC 1.1.1.298, 1.1.1.-). Catalysed by 3-hydroxypropanoate dehydrogenase: BG023_112361; malonyl-CoA reductase / 3-hydroxypropionate dehydrogenase (NADP+): BG023_111319.
Step 4: 3-Hydroxypropanoate <=> 3-Hydroxypropionyl-CoA. 3-Hydroxypropionyl-CoA + Diphosphate + AMP <=> 3-Hydroxypropanoate + CoA + ATP (R09286, EC 6.2.1.36). Catalysed by acrylyl-CoA reductase (NADPH) / 3-hydroxypropionyl-CoA dehydratase / 3-hydroxypropionyl-CoA synthetase: BG023_111318.
Step 5: 3-Hydroxypropionyl-CoA <=> Propenoyl-CoA. 3-Hydroxypropionyl-CoA <=> Propenoyl-CoA + H2O (R03045, EC 4.2.1.116, 4.2.1.17). Catalysed by enoyl-CoA hydratase: BG023_1174; acrylyl-CoA reductase (NADPH) / 3-hydroxypropionyl-CoA dehydratase / 3-hydroxypropionyl-CoA synthetase: BG023_111318.
Step 6: Propenoyl-CoA <=> Propanoyl-CoA. Propanoyl-CoA + NADP+ <=> Propenoyl-CoA + NADPH + H+ (R00919, EC 1.3.1.84). Catalysed by acrylyl-CoA reductase (NADPH) / 3-hydroxypropionyl-CoA dehydratase / 3-hydroxypropionyl-CoA synthetase: BG023_111318.
Step 7: Propanoyl-CoA <=> (S)-Methylmalonyl-CoA. Reaction R01859 (BG023_111703, BG023_111695), as in step 1 of module M00741.
Step 8: (S)-Methylmalonyl-CoA <=> (R)-Methylmalonyl-CoA. Reaction R02765 (BG023_111697), as in step 2 of module M00741.
Step 9: (R)-Methylmalonyl-CoA <=> Succinyl-CoA. Reaction R00833 (BG023_111699), as in step 3 of module M00741.
Step 10: Succinyl-CoA <=> Succinate. Reaction R00406. No gene is listed for this step.
Step 11: Succinate <=> Fumarate. Reaction R02164 (BG023_112114, BG023_112051, BG023_112116, BG023_112115), as in step 8 of module M00009.
Step 12: Fumarate <=> (S)-Malate. Reaction R01082 (BG023_11408), as in step 9 of module M00009.
Step 13: (S)-Malate <=> L-Malyl-CoA. Reaction R00406. No gene is listed for this step.
Step 14: L-Malyl-CoA <=> Acetyl-CoA + Glyoxylate. Reaction R00473. No gene is listed for this step.
Step 15: From the product of step 6: Propanoyl-CoA <=> L-erythro-3-Methylmalyl-CoA. Reaction R00934. No gene is listed for this step.
Step 16: L-erythro-3-Methylmalyl-CoA <=> 2-Methylfumaryl-CoA. Reaction R05076. No gene is listed for this step.
Step 17: 2-Methylfumaryl-CoA <=> 3-Methylfumaryl-CoA (R09283, EC 5.4.1.3). Catalysed by 2-methylfumaryl-CoA isomerase: BG023_11590.
Step 18: 3-Methylfumaryl-CoA <=> (3S)-Citramalyl-CoA. 3-Methylfumaryl-CoA + H2O <=> (3S)-Citramalyl-CoA (R09282, EC 4.2.1.153). Catalysed by 3-methylfumaryl-CoA hydratase: BG023_11588.
Step 19: (3S)-Citramalyl-CoA <=> Acetyl-CoA + Pyruvate. Reaction R00237. No gene is listed for this step.

Reductive pentose phosphate cycle (Calvin cycle) (module M00165, partly present):
Step 1: CO2 + D-Ribulose 1,5-bisphosphate <=> 3-Phospho-D-glycerate. Reaction R00024. No gene is listed for this step.
Step 2: 3-Phospho-D-glycerate <=> 3-Phospho-D-glyceroyl phosphate. Reaction R01512 (BG023_111778), as in step 4 of module M00003.
Step 3: 3-Phospho-D-glyceroyl phosphate <=> D-Glyceraldehyde 3-phosphate. Reaction R01061 (BG023_111777, BG023_112578), as in step 5 of module M00003.
Step 4: D-Glyceraldehyde 3-phosphate <=> Glycerone phosphate. Reaction R01015 (BG023_111994), as in step 6 of module M00003.
Step 5: D-Glyceraldehyde 3-phosphate + Glycerone phosphate <=> D-Fructose 1,6-bisphosphate. Reaction R01068 (BG023_111781), as in step 7 of module M00003.
Step 6: D-Fructose 1,6-bisphosphate <=> D-Fructose 6-phosphate. Reaction R00762 (BG023_11209), as in step 8 of module M00003.
Step 7: D-Fructose 6-phosphate + D-Glyceraldehyde 3-phosphate <=> D-Erythrose 4-phosphate + D-Xylulose 5-phosphate. Reaction R01067 (BG023_111776), as in step 1 of module M00007.
Step 8: D-Erythrose 4-phosphate + Glycerone phosphate <=> Sedoheptulose 1,7-bisphosphate. Sedoheptulose 1,7-bisphosphate <=> Glycerone phosphate + D-Erythrose 4-phosphate (R01829, EC 4.1.2.13). Catalysed by fructose-bisphosphate aldolase, class I: BG023_111781.
Step 9: From the product of step 7: D-Erythrose 4-phosphate + D-Fructose 6-phosphate <=> Sedoheptulose 7-phosphate + D-Glyceraldehyde 3-phosphate. Reaction R08575 (BG023_112403), as in step 2 of module M00007.
Step 10: From the product of step 8: Sedoheptulose 1,7-bisphosphate <=> Sedoheptulose 7-phosphate. Sedoheptulose 1,7-bisphosphate + H2O <=> Sedoheptulose 7-phosphate + Orthophosphate (R01845, EC 3.1.3.11, 3.1.3.37). Catalysed by fructose-1,6-bisphosphatase II / sedoheptulose-1,7-bisphosphatase: BG023_11209.
Step 11: Sedoheptulose 7-phosphate + D-Glyceraldehyde 3-phosphate <=> D-Ribose 5-phosphate + D-Xylulose 5-phosphate. Reaction R01641 (BG023_111776), as in step 3 of module M00007.
Step 12: D-Ribose 5-phosphate <=> D-Ribulose 5-phosphate. Reaction R01056 (BG023_111852), as in step 5 of module M00007.
Step 13: From the product of step 11: D-Xylulose 5-phosphate <=> D-Ribulose 5-phosphate. Reaction R01529 (BG023_11348), as in step 4 of module M00007.
Step 14: D-Ribulose 5-phosphate <=> D-Ribulose 1,5-bisphosphate. Reaction R01523. No gene is listed for this step.

Tetrahydrofolate biosynthesis, GTP => THF (module M00126, partly present):
Step 1: GTP <=> Formamidopyrimidine nucleoside triphosphate. GTP + H2O <=> Formamidopyrimidine nucleoside triphosphate (R00428, EC 3.5.4.16). Catalysed by GTP cyclohydrolase IA: BG023_111720.
Step 2: Formamidopyrimidine nucleoside triphosphate <=> 2,5-Diaminopyrimidine nucleoside triphosphate. Formamidopyrimidine nucleoside triphosphate + H2O <=> 2,5-Diaminopyrimidine nucleoside triphosphate + Formate (R05046, EC 3.5.4.16). Catalysed by GTP cyclohydrolase IA: BG023_111720.
Step 3: 2,5-Diaminopyrimidine nucleoside triphosphate <=> 2,5-Diamino-6-(5'-triphosphoryl-3',4'-trihydroxy-2'-oxopentyl)-amino-4-oxopyrimidine (R05048, EC 3.5.4.16). Catalysed by GTP cyclohydrolase IA: BG023_111720.
Step 4: 2,5-Diamino-6-(5'-triphosphoryl-3',4'-trihydroxy-2'-oxopentyl)-amino-4-oxopyrimidine <=> 7,8-Dihydroneopterin 3'-triphosphate. 7,8-Dihydroneopterin 3'-triphosphate + H2O <=> 2,5-Diamino-6-(5'-triphosphoryl-3',4'-trihydroxy-2'-oxopentyl)-amino-4-oxopyrimidine (R04639, EC 3.5.4.16). Catalysed by GTP cyclohydrolase IA: BG023_111720.
Step 5: 7,8-Dihydroneopterin 3'-triphosphate <=> Dihydroneopterin phosphate. Reaction R04638. No gene is listed for this step.
Step 6: Dihydroneopterin phosphate <=> 7,8-Dihydroneopterin. Reaction R04621. No gene is listed for this step.
- Alternative to steps 5-6: 7,8-Dihydroneopterin 3'-triphosphate <=> 7,8-Dihydroneopterin. 7,8-Dihydroneopterin 3'-triphosphate + 3 H2O <=> 7,8-Dihydroneopterin + 3 Orthophosphate (R04620, EC 3.1.3.1). Catalysed by alkaline phosphatase: BG023_11599; alkaline phosphatase D: BG023_111377, BG023_11377.
Step 7: 7,8-Dihydroneopterin <=> 6-(Hydroxymethyl)-7,8-dihydropterin. Reaction R03504. No gene is listed for this step.
Step 8: 6-(Hydroxymethyl)-7,8-dihydropterin <=> 6-Hydroxymethyl-7,8-dihydropterin diphosphate. ATP + 6-(Hydroxymethyl)-7,8-dihydropterin <=> AMP + 6-Hydroxymethyl-7,8-dihydropterin diphosphate (R03503, EC 2.7.6.3). Catalysed by 2-amino-4-hydroxy-6-hydroxymethyldihydropteridine diphosphokinase: BG023_11731.
Step 9: From the product of step 7: 6-(Hydroxymethyl)-7,8-dihydropterin <=> Dihydropteroate. 6-(Hydroxymethyl)-7,8-dihydropterin + 4-Aminobenzoate <=> Dihydropteroate + H2O (R03066, EC 2.5.1.15). Catalysed by dihydropteroate synthase: BG023_111376.
Step 10: From the product of step 8: 6-Hydroxymethyl-7,8-dihydropterin diphosphate <=> Dihydropteroate. 6-Hydroxymethyl-7,8-dihydropterin diphosphate + 4-Aminobenzoate <=> Diphosphate + Dihydropteroate (R03067, EC 2.5.1.15). Catalysed by dihydropteroate synthase: BG023_111376.
Step 11: Dihydropteroate <=> Dihydrofolate. ATP + Dihydropteroate + L-Glutamate <=> ADP + Orthophosphate + Dihydrofolate (R02237, EC 6.3.2.12, 6.3.2.17). Catalysed by dihydrofolate synthase / folylpolyglutamate synthase: BG023_112206.
Step 12: Dihydrofolate <=> Tetrahydrofolate. Tetrahydrofolate + NAD+ <=> Dihydrofolate + NADH + H+ (R00936, EC 1.5.1.3). Catalysed by dihydrofolate reductase: BG023_11524. Alternatively: Tetrahydrofolate + NADP+ <=> Dihydrofolate + NADPH + H+ (R00939, EC 1.5.1.3). Catalysed by dihydrofolate reductase: BG023_11524.

Pentose phosphate pathway (Pentose phosphate cycle) (module M00004, partly present):
Step 1: beta-D-Glucose 6-phosphate <=> D-Glucono-1,5-lactone 6-phosphate. Reaction R02736 (BG023_111191), as in step 1 of module M00008. Alternatively: beta-D-Glucose 6-phosphate + NAD+ <=> D-Glucono-1,5-lactone 6-phosphate + NADH + H+ (R10907, EC 1.1.1.363). Catalysed by glucose-6-phosphate 1-dehydrogenase: BG023_111191.
Step 2: D-Glucono-1,5-lactone 6-phosphate <=> 6-Phospho-D-gluconate. Reaction R02035 (BG023_11914), as in step 2 of module M00008.
Step 3: 6-Phospho-D-gluconate <=> D-Ribulose 5-phosphate. Reaction R01528 or R10221. No gene is listed for this step.
Step 4: D-Ribulose 5-phosphate <=> D-Xylulose 5-phosphate. Reaction R01529 (BG023_11348), as in step 4 of module M00007.
Step 5: From the product of step 3: D-Ribulose 5-phosphate <=> D-Ribose 5-phosphate. Reaction R01056 (BG023_111852), as in step 5 of module M00007.
Step 6: D-Ribose 5-phosphate + D-Xylulose 5-phosphate <=> Sedoheptulose 7-phosphate + D-Glyceraldehyde 3-phosphate. Reaction R01641 (BG023_111776), as in step 3 of module M00007.
Step 7: Sedoheptulose 7-phosphate + D-Glyceraldehyde 3-phosphate <=> D-Erythrose 4-phosphate + D-Fructose 6-phosphate. Reaction R08575 (BG023_112403), as in step 2 of module M00007.
Step 8: D-Erythrose 4-phosphate + D-Xylulose 5-phosphate <=> D-Fructose 6-phosphate + D-Glyceraldehyde 3-phosphate. Reaction R01067 (BG023_111776), as in step 1 of module M00007.
Step 9: D-Fructose 6-phosphate <=> alpha-D-Glucose 6-phosphate. alpha-D-Glucose 6-phosphate <=> D-Fructose 6-phosphate (R13199, EC 5.3.1.9). Catalysed by glucose-6-phosphate isomerase: BG023_111690.
Step 10: alpha-D-Glucose 6-phosphate <=> beta-D-Glucose 6-phosphate (R02739, EC 5.3.1.9). Catalysed by glucose-6-phosphate isomerase: BG023_111690.

Methionine biosynthesis, aspartate => homoserine => methionine (module M00017, partly present):
Step 1: L-Aspartate <=> 4-Phospho-L-aspartate. Reaction R00480 (BG023_1194), as in step 1 of module M00016.
Step 2: 4-Phospho-L-aspartate <=> L-Aspartate 4-semialdehyde. Reaction R02291 (BG023_112167), as in step 2 of module M00016.
Step 3: L-Aspartate 4-semialdehyde <=> L-Homoserine. Reaction R01773 (BG023_11212), as in step 3 of module M00018. Alternatively: Reaction R01775 (BG023_11212), as in step 3 of module M00018.
Step 4: L-Homoserine <=> O-Succinyl-L-homoserine. Succinyl-CoA + L-Homoserine <=> CoA + O-Succinyl-L-homoserine (R01777, EC 2.3.1.46). Catalysed by homoserine O-acetyltransferase/O-succinyltransferase: BG023_11712.
Step 5: O-Succinyl-L-homoserine <=> L-Cystathionine. Reaction R03260. No gene is listed for this step.
Step 6: From the product of step 3: L-Homoserine <=> O-Phospho-L-homoserine. Reaction R01771 (BG023_111241), as in step 4 of module M00018.
Step 7: O-Phospho-L-homoserine <=> L-Cystathionine. Reaction R13363. No gene is listed for this step.
Step 8: L-Cystathionine <=> L-Homocysteine. L-Cystathionine + H2O <=> L-Homocysteine + Ammonia + Pyruvate (R01286, EC 4.4.1.13). Catalysed by cysteine-S-conjugate beta-lyase: BG023_111313.
Step 9: L-Homocysteine <=> L-Methionine. 5-Methyltetrahydrofolate + L-Homocysteine <=> Tetrahydrofolate + L-Methionine (R00946, EC 2.1.1.13). Catalysed by 5-methyltetrahydrofolate--homocysteine methyltransferase: BG023_11875, BG023_11876. Alternatively: 5-Methyltetrahydropteroyltri-L-glutamate + L-Homocysteine <=> Tetrahydropteroyltri-L-glutamate + L-Methionine (R04405, EC 2.1.1.14). Catalysed by 5-methyltetrahydropteroyltriglutamate--homocysteine methyltransferase: BG023_111147.

Heme biosynthesis, plants and bacteria, glutamate => heme (module M00121, partly present):
Step 1: L-Glutamate <=> L-Glutamyl-tRNA(Glu). tRNA(Glu) + L-Glutamate + ATP <=> L-Glutamyl-tRNA(Glu) + Diphosphate + AMP (R05578, EC 6.1.1.17). Catalysed by glutamyl-tRNA synthetase: BG023_11107, BG023_112005.
Step 2: L-Glutamyl-tRNA(Glu) <=> (S)-4-Amino-5-oxopentanoate. Reaction R04109. No gene is listed for this step.
Step 3: (S)-4-Amino-5-oxopentanoate <=> 5-Aminolevulinate. Reaction R02272. No gene is listed for this step.
Step 4: 5-Aminolevulinate <=> Porphobilinogen. 2 5-Aminolevulinate <=> Porphobilinogen + 2 H2O (R00036, EC 4.2.1.24). Catalysed by porphobilinogen synthase: BG023_11453.
Step 5: Porphobilinogen <=> Hydroxymethylbilane. 4 Porphobilinogen + H2O <=> Hydroxymethylbilane + 4 Ammonia (R00084, EC 2.5.1.61). Catalysed by hydroxymethylbilane synthase: BG023_112488.
Step 6: Hydroxymethylbilane <=> Uroporphyrinogen III. Hydroxymethylbilane <=> Uroporphyrinogen III + H2O (R03165, EC 4.2.1.75). Catalysed by uroporphyrinogen-III synthase: BG023_112487.
Step 7: Uroporphyrinogen III <=> Coproporphyrinogen III. Uroporphyrinogen III <=> Coproporphyrinogen III + 4 CO2 (R03197, EC 4.1.1.37). Catalysed by uroporphyrinogen decarboxylase: BG023_11428.
Step 8: Coproporphyrinogen III <=> Protoporphyrinogen IX. Coproporphyrinogen III + Oxygen <=> Protoporphyrinogen IX + 2 CO2 + 2 H2O (R03220, EC 1.3.3.3). Catalysed by coproporphyrinogen III oxidase: BG023_11988. Alternatively: Coproporphyrinogen III + 2 S-Adenosyl-L-methionine <=> Protoporphyrinogen IX + 2 CO2 + 2 L-Methionine + 2 5'-Deoxyadenosine (R06895, EC 1.3.98.3). Catalysed by oxygen-independent coproporphyrinogen III oxidase: BG023_111199.
Step 9: Protoporphyrinogen IX <=> Protoporphyrin. Protoporphyrinogen IX + 3 Acceptor <=> Protoporphyrin + 3 Reduced acceptor (R12605, EC 1.3.99.-). Catalysed by protoporphyrinogen IX oxidase: BG023_11429.
Step 10: Protoporphyrin <=> Heme. Protoporphyrin + Fe2+ <=> Heme + 2 H+ (R00310, EC 4.98.1.1). Catalysed by protoporphyrin/coproporphyrin ferrochelatase: BG023_11723.

Riboflavin biosynthesis, plants and bacteria, GTP => riboflavin/FMN/FAD (module M00125, partly present):
Step 1: GTP <=> 2,5-Diamino-6-(5-phospho-D-ribosylamino)pyrimidin-4(3H)-one. GTP + 4 H2O <=> Formate + 2,5-Diamino-6-(5-phospho-D-ribosylamino)pyrimidin-4(3H)-one + 2 Orthophosphate (R00425, EC 3.5.4.25). Catalysed by GTP cyclohydrolase II: BG023_11597; 3,4-dihydroxy 2-butanone 4-phosphate synthase / GTP cyclohydrolase II: BG023_111872.
Step 2: 2,5-Diamino-6-(5-phospho-D-ribosylamino)pyrimidin-4(3H)-one <=> 5-Amino-6-(5'-phosphoribosylamino)uracil. 2,5-Diamino-6-(5-phospho-D-ribosylamino)pyrimidin-4(3H)-one + H2O <=> 5-Amino-6-(5'-phosphoribosylamino)uracil + Ammonia (R03459, EC 3.5.4.26). Catalysed by diaminohydroxyphosphoribosylaminopyrimidine deaminase / 5-amino-6-(5-phosphoribosylamino)uracil reductase: BG023_112867.
Step 3: 5-Amino-6-(5'-phosphoribosylamino)uracil <=> 5-Amino-6-(5'-phospho-D-ribitylamino)uracil. 5-Amino-6-(5'-phospho-D-ribitylamino)uracil + NADP+ <=> 5-Amino-6-(5'-phosphoribosylamino)uracil + NADPH + H+ (R03458, EC 1.1.1.193). Catalysed by diaminohydroxyphosphoribosylaminopyrimidine deaminase / 5-amino-6-(5-phosphoribosylamino)uracil reductase: BG023_112867.
Step 4: 5-Amino-6-(5'-phospho-D-ribitylamino)uracil <=> 5-Amino-6-(1-D-ribitylamino)uracil. Reaction R07280. No gene is listed for this step.
Step 5: New starting compound: D-Ribulose 5-phosphate <=> L-3,4-Dihydroxybutan-2-one 4-phosphate. D-Ribulose 5-phosphate <=> L-3,4-Dihydroxybutan-2-one 4-phosphate + Formate (R07281, EC 4.1.99.12). Catalysed by 3,4-dihydroxy 2-butanone 4-phosphate synthase: BG023_111158; 3,4-dihydroxy 2-butanone 4-phosphate synthase / GTP cyclohydrolase II: BG023_111872.
Step 6: 5-Amino-6-(1-D-ribitylamino)uracil + L-3,4-Dihydroxybutan-2-one 4-phosphate <=> 6,7-Dimethyl-8-(D-ribityl)lumazine. 5-Amino-6-(1-D-ribitylamino)uracil + L-3,4-Dihydroxybutan-2-one 4-phosphate <=> 6,7-Dimethyl-8-(D-ribityl)lumazine + 2 H2O + Orthophosphate (R04457, EC 2.5.1.78). Catalysed by 6,7-dimethyl-8-ribityllumazine synthase: BG023_111871.
Step 7: 6,7-Dimethyl-8-(D-ribityl)lumazine <=> Riboflavin. 2 6,7-Dimethyl-8-(D-ribityl)lumazine <=> Riboflavin + 5-Amino-6-(1-D-ribitylamino)uracil (R00066, EC 2.5.1.9). Catalysed by riboflavin synthase: BG023_112868.
Step 8: Riboflavin <=> FMN. ATP + Riboflavin <=> ADP + FMN (R00549, EC 2.7.1.26). Catalysed by riboflavin kinase / FMN adenylyltransferase: BG023_11523.
Step 9: FMN <=> FAD. ATP + FMN <=> Diphosphate + FAD (R00161, EC 2.7.7.2). Catalysed by riboflavin kinase / FMN adenylyltransferase: BG023_11523.

Leucine degradation, leucine => acetoacetate + acetyl-CoA (module M00036, partly present):
Step 1: L-Leucine <=> 4-Methyl-2-oxopentanoate. L-Leucine + 2-Oxoglutarate <=> 4-Methyl-2-oxopentanoate + L-Glutamate (R01090, EC 2.6.1.42). Catalysed by branched-chain amino acid aminotransferase: BG023_112330.
Step 2: 4-Methyl-2-oxopentanoate + Enzyme N6-(lipoyl)lysine => [Dihydrolipoyllysine-residue (2-methylpropanoyl)transferase] S-(3-methylbutanoyl)dihydrolipoyllysine. 4-Methyl-2-oxopentanoate + Thiamin diphosphate <=> 3-Methyl-1-hydroxybutyl-ThPP + CO2 (R07601, EC 1.2.4.4). Catalysed by 2-oxoisovalerate dehydrogenase E1 component subunit alpha: BG023_111767; 2-oxoisovalerate dehydrogenase E1 component subunit beta: BG023_111768. Then: 3-Methyl-1-hydroxybutyl-ThPP + Enzyme N6-(lipoyl)lysine <=> [Dihydrolipoyllysine-residue (2-methylpropanoyl)transferase] S-(3-methylbutanoyl)dihydrolipoyllysine + Thiamin diphosphate (R07602, EC 1.2.4.4). Catalysed by 2-oxoisovalerate dehydrogenase E1 component subunit alpha: BG023_111767; 2-oxoisovalerate dehydrogenase E1 component subunit beta: BG023_111768.
Step 3: [Dihydrolipoyllysine-residue (2-methylpropanoyl)transferase] S-(3-methylbutanoyl)dihydrolipoyllysine <=> 3-Methylbutanoyl-CoA + Enzyme N6-(dihydrolipoyl)lysine. 3-Methylbutanoyl-CoA + Enzyme N6-(dihydrolipoyl)lysine <=> CoA + [Dihydrolipoyllysine-residue (2-methylpropanoyl)transferase] S-(3-methylbutanoyl)dihydrolipoyllysine (R04097, EC 2.3.1.168). Catalysed by 2-oxoisovalerate dehydrogenase E2 component (dihydrolipoyl transacylase): BG023_111769.
Step 4: Enzyme N6-(dihydrolipoyl)lysine <=> Enzyme N6-(lipoyl)lysine. Reaction R07618 (BG023_111947, BG023_112270), as in step 6 of module M00009.
Step 5: From the product of step 3: 3-Methylbutanoyl-CoA <=> 3-Methylcrotonyl-CoA. 3-Methylbutanoyl-CoA + FAD <=> 3-Methylcrotonyl-CoA + FADH2 (R04095, EC 1.3.8.4, 1.3.8.7). Catalysed by acyl-CoA dehydrogenase: BG023_111128, BG023_111984, BG023_112656, BG023_11669, BG023_11764, BG023_11957, BG023_11959; isovaleryl-CoA dehydrogenase: BG023_11628.
Step 6: 3-Methylcrotonyl-CoA <=> 3-Methylglutaconyl-CoA. ATP + 3-Methylcrotonyl-CoA + HCO3- <=> ADP + Orthophosphate + 3-Methylglutaconyl-CoA (R04138, EC 6.4.1.4). Catalysed by 3-methylcrotonyl-CoA carboxylase alpha subunit: BG023_11922; 3-methylcrotonyl-CoA carboxylase beta subunit: BG023_11629.
Step 7: 3-Methylglutaconyl-CoA <=> (S)-3-Hydroxy-3-methylglutaryl-CoA. Reaction R02085. No gene is listed for this step.
Step 8: (S)-3-Hydroxy-3-methylglutaryl-CoA <=> Acetoacetate. (S)-3-Hydroxy-3-methylglutaryl-CoA <=> Acetyl-CoA + Acetoacetate (R01360, EC 4.1.3.4). Catalysed by hydroxymethylglutaryl-CoA lyase: BG023_112526.

C5 isoprenoid biosynthesis, non-mevalonate pathway (module M00096, partly present):
Step 1: D-Glyceraldehyde 3-phosphate + Pyruvate <=> 1-Deoxy-D-xylulose 5-phosphate. Pyruvate + D-Glyceraldehyde 3-phosphate <=> 1-Deoxy-D-xylulose 5-phosphate + CO2 (R05636, EC 2.2.1.7). Catalysed by 1-deoxy-D-xylulose-5-phosphate synthase: BG023_11354.
Step 2: 1-Deoxy-D-xylulose 5-phosphate <=> 2-C-Methyl-D-erythritol 4-phosphate. 2-C-Methyl-D-erythritol 4-phosphate + NADP+ <=> 1-Deoxy-D-xylulose 5-phosphate + NADPH + H+ (R05688, EC 1.1.1.267). Catalysed by 1-deoxy-D-xylulose-5-phosphate reductoisomerase: BG023_111588.
Step 3: 2-C-Methyl-D-erythritol 4-phosphate <=> 4-(Cytidine 5'-diphospho)-2-C-methyl-D-erythritol. 2-C-Methyl-D-erythritol 4-phosphate + CTP <=> 4-(Cytidine 5'-diphospho)-2-C-methyl-D-erythritol + Diphosphate (R05633, EC 2.7.7.60). Catalysed by 2-C-methyl-D-erythritol 4-phosphate cytidylyltransferase / 2-C-methyl-D-erythritol 2,4-cyclodiphosphate synthase: BG023_111967.
Step 4: 4-(Cytidine 5'-diphospho)-2-C-methyl-D-erythritol <=> 2-Phospho-4-(cytidine 5'-diphospho)-2-C-methyl-D-erythritol. 4-(Cytidine 5'-diphospho)-2-C-methyl-D-erythritol + ATP <=> 2-Phospho-4-(cytidine 5'-diphospho)-2-C-methyl-D-erythritol + ADP (R05634, EC 2.7.1.148). Catalysed by 4-diphosphocytidyl-2-C-methyl-D-erythritol kinase: BG023_112075.
Step 5: 2-Phospho-4-(cytidine 5'-diphospho)-2-C-methyl-D-erythritol <=> 2-C-Methyl-D-erythritol 2,4-cyclodiphosphate. 2-Phospho-4-(cytidine 5'-diphospho)-2-C-methyl-D-erythritol <=> 2-C-Methyl-D-erythritol 2,4-cyclodiphosphate + CMP (R05637, EC 4.6.1.12). Catalysed by 2-C-methyl-D-erythritol 4-phosphate cytidylyltransferase / 2-C-methyl-D-erythritol 2,4-cyclodiphosphate synthase: BG023_111967.
Step 6: 2-C-Methyl-D-erythritol 2,4-cyclodiphosphate <=> 1-Hydroxy-2-methyl-2-butenyl 4-diphosphate. 2-C-Methyl-D-erythritol 2,4-cyclodiphosphate + 2 Reduced ferredoxin <=> 1-Hydroxy-2-methyl-2-butenyl 4-diphosphate + H2O + 2 Oxidized ferredoxin (R08689, EC 1.17.7.1). Catalysed by (E)-4-hydroxy-3-methylbut-2-enyl-diphosphate synthase: BG023_11804. Alternatively: 1-Hydroxy-2-methyl-2-butenyl 4-diphosphate + H2O + Oxidized flavodoxin <=> 2-C-Methyl-D-erythritol 2,4-cyclodiphosphate + Reduced flavodoxin (R10859, EC 1.17.7.3). Catalysed by (E)-4-hydroxy-3-methylbut-2-enyl-diphosphate synthase: BG023_11804.
